Sty_STM_v1.0 (opencobra/cobratoolbox): Glutamate Metabolism
Organism: Salmonella enterica subsp. enterica serovar Typhimurium str. LT2
3 reactions and 3 genes.

- L-Glutamine + H2O → Ammonium + L-Glutamate in the cytosol. glutaminase (EC 1.4.1.13, 1.4.7.1, 3.5.1.2), encoded by yneH [STM1525].
- L-Glutamate + Nicotinamide-adenine-dinucleotide-phosphate + H2O ⇌ Ammonium + H + Nicotinamide-adenine-dinucleotide-phosphate-reduced + 2-Oxoglutarate in the cytosol. glutamate dehydrogenase NADP (EC 1.4.1.13, 1.4.1.3, 1.4.1.4), encoded by gdhA [STM1299].
- L-Glutamine + H2O → Ammonium + L-Glutamate in the periplasm. glutaminase (EC 1.4.1.13, 1.4.7.1, 3.5.1.2), encoded by ansB [STM3106].